One subsystem of AGORA2 Escherichia coli IAI39, a genome-scale metabolic model of Escherichia coli IAI39, version 2.01: 8 reactions and 9 genes.

- (S)-3-hydroxybutanoyl-CoA(4-) <=> (R)-3-hydroxybutanoyl-CoA(4-) in the cytosol. (S)-3-Hydroxybutanoyl-coa[c] 3-epimerase (EC 5.1.2.3), encoded by (ECIAI39_2493 or ECIAI39_3149) or (ECIAI39_2493 or ECIAI39_3149).
- Acetoacetyl-CoA + Acetate <=> Acetoacetate + Acetyl-CoA in the cytosol. Acetyl-CoA:acetoacetyl-CoA transferase, reversible (EC 2.8.3.8), encoded by (ECIAI39_2359 or ECIAI39_1364) and (ECIAI39_2360 or ECIAI39_1364).
- Acetate + Butanoyl-CoA <=> Acetyl-CoA + Butyrate in the cytosol. Acetyl-CoA:butyrate-CoA transferase, reversible (EC 2.8.3.8), encoded by (ECIAI39_2360 or ECIAI39_1364) and (ECIAI39_2359 or ECIAI39_1364).
- FAD + glutaryl-CoA(5-) + H+ => crotonoyl-CoA(4-) + CO2 + FADH2 in the cytosol. glutaryl-CoA dehydrogenase (EC 1.3.8.6), no gene assigned.
- crotonoyl-CoA(4-) + H+ + NADH <=> Butanoyl-CoA + NAD+ in the cytosol. acyl-CoA dehydrogenase (butanoyl-CoA) (EC 1.3.8.1), encoded by ECIAI39_0431.
- D-Malate + NAD+ => CO2 + NADH + Pyruvate in the cytosol. malate decarboxylating oxidoreductase (decarboxylating) (EC 1.1.1.83), encoded by ECIAI39_1253 and ECIAI39_1253.
- H2O + NAD+ + Succinic semialdehyde <=> 2 H+ + NADH + Succinate in the cytosol. succinate-semialdehyde dehydrogenase (NAD), reversible (EC 1.2.1.16, 1.2.1.24), encoded by ECIAI39_1789.
- H2O + NADP+ + Succinic semialdehyde <=> 2 H+ + NADPH + Succinate in the cytosol. succinate-semialdehyde dehydrogenase (NADP), reversible (EC 1.2.1.16), encoded by ECIAI39_2847.

Subsystem: Butanoate metabolism